Metabolic pathways - Methylacidimicrobium sp. AP8 (part 1 of 6)
KEGG pathway meap01100
Organism: Methylacidimicrobium sp. AP8 (Prokaryotes > Bacteria > Verrucomicrobiota > Methylacidimicrobium)
The steps and any description are KEGG's general ones. This genome's genes are matched to them by orthology.
Class: Pathway map

## Fatty acid biosynthesis, elongation (module M00083, complete in this genome)
1) Acetyl-[acyl-carrier protein] + Malonyl-[acyl-carrier protein] <=> Acetoacetyl-[acp]. Acetyl-[acyl-carrier protein] + Malonyl-[acyl-carrier protein] <=> Acetoacetyl-[acp] + CO2 + Acyl-carrier protein (R04355, EC 2.3.1.179). Catalysed by 3-oxoacyl-[acyl-carrier-protein] synthase II: fabF (MTHMO_0654), MTHMO_1128.
2) Acetoacetyl-[acp] <=> (3R)-3-Hydroxybutanoyl-[acyl-carrier protein]. (3R)-3-Hydroxybutanoyl-[acyl-carrier protein] + NADP+ <=> Acetoacetyl-[acp] + NADPH + H+ (R04533, EC 1.1.1.100). Catalysed by 3-oxoacyl-[acyl-carrier protein] reductase: fabG (MTHMO_0512), fabG (MTHMO_0656), MTHMO_1470, fabG (MTHMO_2344).
3) (3R)-3-Hydroxybutanoyl-[acyl-carrier protein] <=> But-2-enoyl-[acyl-carrier protein]. (3R)-3-Hydroxybutanoyl-[acyl-carrier protein] <=> But-2-enoyl-[acyl-carrier protein] + H2O (R04428, EC 4.2.1.59). Catalysed by 3-hydroxyacyl-[acyl-carrier-protein] dehydratase: MTHMO_1854; UDP-3-O-[3-hydroxymyristoyl] N-acetylglucosamine deacetylase / 3-hydroxyacyl-[acyl-carrier-protein] dehydratase: fabZ (MTHMO_0278).
4) But-2-enoyl-[acyl-carrier protein] <=> Butyryl-[acp]. Butyryl-[acp] + NAD+ <=> But-2-enoyl-[acyl-carrier protein] + NADH + H+ (R04429, EC 1.3.1.9). Catalysed by enoyl-[acyl-carrier protein] reductase I: fabI (MTHMO_1079). Alternatively: Butyryl-[acp] + NADP+ <=> But-2-enoyl-[acyl-carrier protein] + NADPH + H+ (R04430, EC 1.3.1.10). Catalysed by enoyl-[acyl-carrier protein] reductase I: fabI.
5) Butyryl-[acp] + Malonyl-[acyl-carrier protein] <=> 3-Oxohexanoyl-[acp]. Butyryl-[acp] + Malonyl-[acyl-carrier protein] <=> 3-Oxohexanoyl-[acp] + CO2 + Acyl-carrier protein (R04952, EC 2.3.1.179). Catalysed by 3-oxoacyl-[acyl-carrier-protein] synthase II: fabF, MTHMO_1128.
6) 3-Oxohexanoyl-[acp] <=> (3R)-3-Hydroxyhexanoyl-[acyl-carrier protein]. (3R)-3-Hydroxyhexanoyl-[acyl-carrier protein] + NADP+ <=> 3-Oxohexanoyl-[acp] + NADPH + H+ (R04953, EC 1.1.1.100). Catalysed by 3-oxoacyl-[acyl-carrier protein] reductase: fabG, MTHMO_1470.
7) (3R)-3-Hydroxyhexanoyl-[acyl-carrier protein] <=> trans-Hex-2-enoyl-[acp]. (3R)-3-Hydroxyhexanoyl-[acyl-carrier protein] <=> trans-Hex-2-enoyl-[acp] + H2O (R04954, EC 4.2.1.59). Catalysed by 3-hydroxyacyl-[acyl-carrier-protein] dehydratase: MTHMO_1854; UDP-3-O-[3-hydroxymyristoyl] N-acetylglucosamine deacetylase / 3-hydroxyacyl-[acyl-carrier-protein] dehydratase: fabZ.
8) trans-Hex-2-enoyl-[acp] <=> Hexanoyl-[acp]. Hexanoyl-[acp] + NAD+ <=> trans-Hex-2-enoyl-[acp] + NADH + H+ (R04955, EC 1.3.1.9). Catalysed by enoyl-[acyl-carrier protein] reductase I: fabI. Alternatively: Hexanoyl-[acp] + NADP+ <=> trans-Hex-2-enoyl-[acp] + NADPH + H+ (R04956, EC 1.3.1.10). Catalysed by enoyl-[acyl-carrier protein] reductase I: fabI.
9) Hexanoyl-[acp] + Malonyl-[acyl-carrier protein] <=> 3-Oxooctanoyl-[acp]. Hexanoyl-[acp] + Malonyl-[acyl-carrier protein] <=> 3-Oxooctanoyl-[acp] + CO2 + Acyl-carrier protein (R04957, EC 2.3.1.179). Catalysed by 3-oxoacyl-[acyl-carrier-protein] synthase II: fabF, MTHMO_1128.
10) 3-Oxooctanoyl-[acp] <=> (3R)-3-Hydroxyoctanoyl-[acyl-carrier protein]. (3R)-3-Hydroxyoctanoyl-[acyl-carrier protein] + NADP+ <=> 3-Oxooctanoyl-[acp] + NADPH + H+ (R04536, EC 1.1.1.100). Catalysed by 3-oxoacyl-[acyl-carrier protein] reductase: fabG, MTHMO_1470.
11) (3R)-3-Hydroxyoctanoyl-[acyl-carrier protein] <=> trans-Oct-2-enoyl-[acp]. (3R)-3-Hydroxyoctanoyl-[acyl-carrier protein] <=> trans-Oct-2-enoyl-[acp] + H2O (R04537, EC 4.2.1.59). Catalysed by 3-hydroxyacyl-[acyl-carrier-protein] dehydratase: MTHMO_1854; UDP-3-O-[3-hydroxymyristoyl] N-acetylglucosamine deacetylase / 3-hydroxyacyl-[acyl-carrier-protein] dehydratase: fabZ.
12) trans-Oct-2-enoyl-[acp] <=> Octanoyl-[acp]. Octanoyl-[acp] + NAD+ <=> trans-Oct-2-enoyl-[acp] + NADH + H+ (R04958, EC 1.3.1.9). Catalysed by enoyl-[acyl-carrier protein] reductase I: fabI. Alternatively: Octanoyl-[acp] + NADP+ <=> trans-Oct-2-enoyl-[acp] + NADPH + H+ (R04959, EC 1.3.1.10). Catalysed by enoyl-[acyl-carrier protein] reductase I: fabI.
13) Octanoyl-[acp] + Malonyl-[acyl-carrier protein] <=> 3-Oxodecanoyl-[acp]. Octanoyl-[acp] + Malonyl-[acyl-carrier protein] <=> 3-Oxodecanoyl-[acp] + CO2 + Acyl-carrier protein (R04960, EC 2.3.1.179). Catalysed by 3-oxoacyl-[acyl-carrier-protein] synthase II: fabF, MTHMO_1128.
14) 3-Oxodecanoyl-[acp] <=> (3R)-3-Hydroxydecanoyl-[acyl-carrier protein]. (3R)-3-Hydroxydecanoyl-[acyl-carrier protein] + NADP+ <=> 3-Oxodecanoyl-[acp] + NADPH (R04534, EC 1.1.1.100). Catalysed by 3-oxoacyl-[acyl-carrier protein] reductase: fabG, MTHMO_1470.
15) (3R)-3-Hydroxydecanoyl-[acyl-carrier protein] <=> trans-Dec-2-enoyl-[acp]. (3R)-3-Hydroxydecanoyl-[acyl-carrier protein] <=> trans-Dec-2-enoyl-[acp] + H2O (R04535, EC 4.2.1.59). Catalysed by 3-hydroxyacyl-[acyl-carrier-protein] dehydratase: MTHMO_1854; UDP-3-O-[3-hydroxymyristoyl] N-acetylglucosamine deacetylase / 3-hydroxyacyl-[acyl-carrier-protein] dehydratase: fabZ.
16) trans-Dec-2-enoyl-[acp] <=> Decanoyl-[acp]. Decanoyl-[acp] + NAD+ <=> trans-Dec-2-enoyl-[acp] + NADH + H+ (R04961, EC 1.3.1.9). Catalysed by enoyl-[acyl-carrier protein] reductase I: fabI. Alternatively: Decanoyl-[acp] + NADP+ <=> trans-Dec-2-enoyl-[acp] + NADPH + H+ (R04962, EC 1.3.1.10). Catalysed by enoyl-[acyl-carrier protein] reductase I: fabI.
17) Decanoyl-[acp] + Malonyl-[acyl-carrier protein] <=> 3-Oxododecanoyl-[acp]. Decanoyl-[acp] + Malonyl-[acyl-carrier protein] <=> 3-Oxododecanoyl-[acp] + CO2 + Acyl-carrier protein (R04963, EC 2.3.1.179). Catalysed by 3-oxoacyl-[acyl-carrier-protein] synthase II: fabF, MTHMO_1128.
18) 3-Oxododecanoyl-[acp] <=> (3R)-3-Hydroxydodecanoyl-[acyl-carrier protein]. (3R)-3-Hydroxydodecanoyl-[acyl-carrier protein] + NADP+ <=> 3-Oxododecanoyl-[acp] + NADPH + H+ (R04964, EC 1.1.1.100). Catalysed by 3-oxoacyl-[acyl-carrier protein] reductase: fabG, MTHMO_1470.
19) (3R)-3-Hydroxydodecanoyl-[acyl-carrier protein] <=> trans-Dodec-2-enoyl-[acp]. (3R)-3-Hydroxydodecanoyl-[acyl-carrier protein] <=> trans-Dodec-2-enoyl-[acp] + H2O (R04965, EC 4.2.1.59). Catalysed by 3-hydroxyacyl-[acyl-carrier-protein] dehydratase: MTHMO_1854; UDP-3-O-[3-hydroxymyristoyl] N-acetylglucosamine deacetylase / 3-hydroxyacyl-[acyl-carrier-protein] dehydratase: fabZ.
20) trans-Dodec-2-enoyl-[acp] <=> Dodecanoyl-[acyl-carrier protein]. Dodecanoyl-[acyl-carrier protein] + NAD+ <=> trans-Dodec-2-enoyl-[acp] + NADH + H+ (R04724, EC 1.3.1.9). Catalysed by enoyl-[acyl-carrier protein] reductase I: fabI. Alternatively: Dodecanoyl-[acyl-carrier protein] + NADP+ <=> trans-Dodec-2-enoyl-[acp] + NADPH + H+ (R04725, EC 1.3.1.10). Catalysed by enoyl-[acyl-carrier protein] reductase I: fabI.
21) Dodecanoyl-[acyl-carrier protein] + Malonyl-[acyl-carrier protein] <=> 3-Oxotetradecanoyl-[acp]. Dodecanoyl-[acyl-carrier protein] + Malonyl-[acyl-carrier protein] <=> 3-Oxotetradecanoyl-[acp] + CO2 + Acyl-carrier protein (R04726, EC 2.3.1.179). Catalysed by 3-oxoacyl-[acyl-carrier-protein] synthase II: fabF, MTHMO_1128.
22) 3-Oxotetradecanoyl-[acp] <=> (3R)-3-Hydroxytetradecanoyl-[acyl-carrier protein]. (3R)-3-Hydroxytetradecanoyl-[acyl-carrier protein] + NADP+ <=> 3-Oxotetradecanoyl-[acp] + NADPH + H+ (R04566, EC 1.1.1.100). Catalysed by 3-oxoacyl-[acyl-carrier protein] reductase: fabG, MTHMO_1470.
23) (3R)-3-Hydroxytetradecanoyl-[acyl-carrier protein] <=> trans-Tetradec-2-enoyl-[acp]. (3R)-3-Hydroxytetradecanoyl-[acyl-carrier protein] <=> trans-Tetradec-2-enoyl-[acp] + H2O (R04568, EC 4.2.1.59). Catalysed by 3-hydroxyacyl-[acyl-carrier-protein] dehydratase: MTHMO_1854; UDP-3-O-[3-hydroxymyristoyl] N-acetylglucosamine deacetylase / 3-hydroxyacyl-[acyl-carrier-protein] dehydratase: fabZ.
24) trans-Tetradec-2-enoyl-[acp] <=> Tetradecanoyl-[acp]. Tetradecanoyl-[acp] + NAD+ <=> trans-Tetradec-2-enoyl-[acp] + NADH + H+ (R04966, EC 1.3.1.9). Catalysed by enoyl-[acyl-carrier protein] reductase I: fabI. Alternatively: Tetradecanoyl-[acp] + NADP+ <=> trans-Tetradec-2-enoyl-[acp] + NADPH + H+ (R04967, EC 1.3.1.10). Catalysed by enoyl-[acyl-carrier protein] reductase I: fabI.
25) Tetradecanoyl-[acp] + Malonyl-[acyl-carrier protein] <=> 3-Oxohexadecanoyl-[acp]. Tetradecanoyl-[acp] + Malonyl-[acyl-carrier protein] <=> 3-Oxohexadecanoyl-[acp] + CO2 + Acyl-carrier protein (R04968, EC 2.3.1.179). Catalysed by 3-oxoacyl-[acyl-carrier-protein] synthase II: fabF, MTHMO_1128.
26) 3-Oxohexadecanoyl-[acp] <=> (3R)-3-Hydroxypalmitoyl-[acyl-carrier protein]. (3R)-3-Hydroxypalmitoyl-[acyl-carrier protein] + NADP+ <=> 3-Oxohexadecanoyl-[acp] + NADPH + H+ (R04543, EC 1.1.1.100). Catalysed by 3-oxoacyl-[acyl-carrier protein] reductase: fabG, MTHMO_1470.
27) (3R)-3-Hydroxypalmitoyl-[acyl-carrier protein] <=> trans-Hexadec-2-enoyl-[acp]. (3R)-3-Hydroxypalmitoyl-[acyl-carrier protein] <=> trans-Hexadec-2-enoyl-[acp] + H2O (R04544, EC 4.2.1.59). Catalysed by 3-hydroxyacyl-[acyl-carrier-protein] dehydratase: MTHMO_1854; UDP-3-O-[3-hydroxymyristoyl] N-acetylglucosamine deacetylase / 3-hydroxyacyl-[acyl-carrier-protein] dehydratase: fabZ.
28) trans-Hexadec-2-enoyl-[acp] <=> Hexadecanoyl-[acp]. Hexadecanoyl-[acp] + NAD+ <=> trans-Hexadec-2-enoyl-[acp] + NADH + H+ (R04969, EC 1.3.1.9). Catalysed by enoyl-[acyl-carrier protein] reductase I: fabI. Alternatively: Hexadecanoyl-[acp] + NADP+ <=> trans-Hexadec-2-enoyl-[acp] + NADPH + H+ (R04970, EC 1.3.1.10). Catalysed by enoyl-[acyl-carrier protein] reductase I: fabI.

## Reductive pentose phosphate cycle (Calvin cycle) (module M00165, complete in this genome)
1) CO2 + D-Ribulose 1,5-bisphosphate <=> 3-Phospho-D-glycerate. D-Ribulose 1,5-bisphosphate + CO2 + H2O <=> 2 3-Phospho-D-glycerate (R00024, EC 4.1.1.39). Catalysed by ribulose-bisphosphate carboxylase large chain: cbbL (MTHMO_1811); ribulose-bisphosphate carboxylase small chain: cbbS (MTHMO_1810).
2) 3-Phospho-D-glycerate <=> 3-Phospho-D-glyceroyl phosphate. ATP + 3-Phospho-D-glycerate <=> ADP + 3-Phospho-D-glyceroyl phosphate (R01512, EC 2.7.2.3). Catalysed by phosphoglycerate kinase: pgk (MTHMO_1141).
3) 3-Phospho-D-glyceroyl phosphate <=> D-Glyceraldehyde 3-phosphate. D-Glyceraldehyde 3-phosphate + Orthophosphate + NAD+ <=> 3-Phospho-D-glyceroyl phosphate + NADH + H+ (R01061, EC 1.2.1.12). Catalysed by glyceraldehyde 3-phosphate dehydrogenase (phosphorylating): gapA (MTHMO_1142).
4) D-Glyceraldehyde 3-phosphate <=> Glycerone phosphate (R01015, EC 5.3.1.1). Catalysed by triosephosphate isomerase (TIM): tpiA (MTHMO_1140).
5) D-Glyceraldehyde 3-phosphate + Glycerone phosphate <=> D-Fructose 1,6-bisphosphate. D-Fructose 1,6-bisphosphate <=> Glycerone phosphate + D-Glyceraldehyde 3-phosphate (R01068, EC 4.1.2.13). Catalysed by fructose-bisphosphate aldolase, class II: fba (MTHMO_2265); fructose-bisphosphate aldolase / 6-deoxy-5-ketofructose 1-phosphate synthase: fba (MTHMO_0280).
6) D-Fructose 1,6-bisphosphate <=> D-Fructose 6-phosphate. D-Fructose 1,6-bisphosphate + H2O <=> D-Fructose 6-phosphate + Orthophosphate (R00762, EC 3.1.3.11). Catalysed by fructose-1,6-bisphosphatase I / sedoheptulose-1,7-bisphosphatase: fbp (MTHMO_1633).
7) D-Fructose 6-phosphate + D-Glyceraldehyde 3-phosphate <=> D-Erythrose 4-phosphate + D-Xylulose 5-phosphate (R01067, EC 2.2.1.1). Catalysed by transketolase: tktA (MTHMO_1807).
8) D-Erythrose 4-phosphate + Glycerone phosphate <=> Sedoheptulose 1,7-bisphosphate. Sedoheptulose 1,7-bisphosphate <=> Glycerone phosphate + D-Erythrose 4-phosphate (R01829, EC 4.1.2.13). Catalysed by fructose-bisphosphate aldolase, class II: fba.
9) From the product of step 7: D-Erythrose 4-phosphate + D-Fructose 6-phosphate <=> Sedoheptulose 7-phosphate + D-Glyceraldehyde 3-phosphate. Sedoheptulose 7-phosphate + D-Glyceraldehyde 3-phosphate <=> D-Erythrose 4-phosphate + D-Fructose 6-phosphate (R08575, EC 2.2.1.2). Catalysed by transaldolase: tal (MTHMO_2276).
10) From the product of step 8: Sedoheptulose 1,7-bisphosphate <=> Sedoheptulose 7-phosphate. Sedoheptulose 1,7-bisphosphate + H2O <=> Sedoheptulose 7-phosphate + Orthophosphate (R01845, EC 3.1.3.11, 3.1.3.37). Catalysed by fructose-1,6-bisphosphatase I / sedoheptulose-1,7-bisphosphatase: fbp.
11) Sedoheptulose 7-phosphate + D-Glyceraldehyde 3-phosphate <=> D-Ribose 5-phosphate + D-Xylulose 5-phosphate (R01641, EC 2.2.1.1). Catalysed by transketolase: tktA.
12) D-Ribose 5-phosphate <=> D-Ribulose 5-phosphate (R01056, EC 5.3.1.6). Catalysed by ribose 5-phosphate isomerase B: ywlF (MTHMO_1949).
13) From the product of step 11: D-Xylulose 5-phosphate <=> D-Ribulose 5-phosphate. D-Ribulose 5-phosphate <=> D-Xylulose 5-phosphate (R01529, EC 5.1.3.1). Catalysed by ribulose-phosphate 3-epimerase: rpe (MTHMO_0671), MTHMO_1303.
14) D-Ribulose 5-phosphate <=> D-Ribulose 1,5-bisphosphate. ATP + D-Ribulose 5-phosphate <=> ADP + D-Ribulose 1,5-bisphosphate (R01523, EC 2.7.1.19). Catalysed by phosphoribulokinase: prkB (MTHMO_1632).

## Pentose phosphate pathway (Pentose phosphate cycle) (module M00004, complete in this genome)
1) beta-D-Glucose 6-phosphate <=> D-Glucono-1,5-lactone 6-phosphate. beta-D-Glucose 6-phosphate + NADP+ <=> D-Glucono-1,5-lactone 6-phosphate + NADPH + H+ (R02736, EC 1.1.1.363, 1.1.1.49). Catalysed by glucose-6-phosphate 1-dehydrogenase: zwf (MTHMO_1416), zwf (MTHMO_2095). Alternatively: beta-D-Glucose 6-phosphate + NAD+ <=> D-Glucono-1,5-lactone 6-phosphate + NADH + H+ (R10907, EC 1.1.1.363). Catalysed by glucose-6-phosphate 1-dehydrogenase: zwf.
2) D-Glucono-1,5-lactone 6-phosphate <=> 6-Phospho-D-gluconate. D-Glucono-1,5-lactone 6-phosphate + H2O <=> 6-Phospho-D-gluconate (R02035, EC 3.1.1.31). Catalysed by 6-phosphogluconolactonase: pgl (MTHMO_2094).
3) 6-Phospho-D-gluconate <=> D-Ribulose 5-phosphate. 6-Phospho-D-gluconate + NADP+ <=> D-Ribulose 5-phosphate + CO2 + NADPH + H+ (R01528, EC 1.1.1.44). Catalysed by 6-phosphogluconate dehydrogenase: gnd (MTHMO_1674). Alternatively: 6-Phospho-D-gluconate + NAD+ <=> D-Ribulose 5-phosphate + CO2 + NADH + H+ (R10221, EC 1.1.1.343). Catalysed by 6-phosphogluconate dehydrogenase: gnd.
4) D-Ribulose 5-phosphate <=> D-Xylulose 5-phosphate. Reaction R01529 (rpe, MTHMO_1303), as in step 13 of module M00165.
5) From the product of step 3: D-Ribulose 5-phosphate <=> D-Ribose 5-phosphate. Reaction R01056 (ywlF), as in step 12 of module M00165.
6) D-Ribose 5-phosphate + D-Xylulose 5-phosphate <=> Sedoheptulose 7-phosphate + D-Glyceraldehyde 3-phosphate. Reaction R01641 (tktA), as in step 11 of module M00165.
7) Sedoheptulose 7-phosphate + D-Glyceraldehyde 3-phosphate <=> D-Erythrose 4-phosphate + D-Fructose 6-phosphate. Reaction R08575 (tal), as in step 9 of module M00165.
8) D-Erythrose 4-phosphate + D-Xylulose 5-phosphate <=> D-Fructose 6-phosphate + D-Glyceraldehyde 3-phosphate. Reaction R01067 (tktA), as in step 7 of module M00165.
9) D-Fructose 6-phosphate <=> alpha-D-Glucose 6-phosphate. alpha-D-Glucose 6-phosphate <=> D-Fructose 6-phosphate (R13199, EC 5.3.1.9). Catalysed by glucose-6-phosphate isomerase: pgi (MTHMO_1723).
10) alpha-D-Glucose 6-phosphate <=> beta-D-Glucose 6-phosphate (R02739, EC 5.3.1.9). Catalysed by glucose-6-phosphate isomerase: pgi.

## Citrate cycle (TCA cycle, Krebs cycle) (module M00009, complete in this genome)
1) Acetyl-CoA + Oxaloacetate <=> Citrate. Citrate + CoA <=> Acetyl-CoA + H2O + Oxaloacetate (R00351, EC 2.3.3.5). Catalysed by 2-methylcitrate synthase: gltA (MTHMO_1904).
2) Citrate <=> Isocitrate. Citrate <=> cis-Aconitate + H2O (R01325, EC 4.2.1.3). Catalysed by aconitate hydratase: acnA (MTHMO_1134). Then: Isocitrate <=> cis-Aconitate + H2O (R01900, EC 4.2.1.3). Catalysed by aconitate hydratase: acnA. Alternatively: Citrate <=> Isocitrate (R01324, EC 4.2.1.3). Catalysed by aconitate hydratase: acnA.
3) Isocitrate <=> 2-Oxoglutarate. Isocitrate + NADP+ <=> Oxalosuccinate + NADPH + H+ (R01899, EC 1.1.1.42). Catalysed by isocitrate dehydrogenase: icd (MTHMO_0571). Then: Oxalosuccinate <=> 2-Oxoglutarate + CO2 (R00268, EC 1.1.1.42). Catalysed by isocitrate dehydrogenase: icd. Alternatively: Isocitrate + NADP+ <=> 2-Oxoglutarate + CO2 + NADPH + H+ (R00267, EC 1.1.1.42). Catalysed by isocitrate dehydrogenase: icd.
4) 2-Oxoglutarate + Enzyme N6-(lipoyl)lysine => [Dihydrolipoyllysine-residue succinyltransferase] S-succinyldihydrolipoyllysine. 2-Oxoglutarate + Thiamin diphosphate <=> 3-Carboxy-1-hydroxypropyl-ThPP + CO2 (R00621, EC 1.2.4.2). Catalysed by 2-oxoglutarate dehydrogenase E1 component: sucA (MTHMO_2229). Then: 3-Carboxy-1-hydroxypropyl-ThPP + Enzyme N6-(lipoyl)lysine <=> [Dihydrolipoyllysine-residue succinyltransferase] S-succinyldihydrolipoyllysine + Thiamin diphosphate (R03316, EC 1.2.4.2). Catalysed by 2-oxoglutarate dehydrogenase E1 component: sucA. Alternatively: 2-Oxoglutarate + Enzyme N6-(lipoyl)lysine <=> [Dihydrolipoyllysine-residue succinyltransferase] S-succinyldihydrolipoyllysine + CO2 (R01700, EC 1.2.4.2). Catalysed by 2-oxoglutarate dehydrogenase E1 component: sucA.
5) [Dihydrolipoyllysine-residue succinyltransferase] S-succinyldihydrolipoyllysine => Succinyl-CoA + Enzyme N6-(dihydrolipoyl)lysine. Succinyl-CoA + Enzyme N6-(dihydrolipoyl)lysine <=> CoA + [Dihydrolipoyllysine-residue succinyltransferase] S-succinyldihydrolipoyllysine (R02570, EC 2.3.1.61). Catalysed by 2-oxoglutarate dehydrogenase E2 component (dihydrolipoamide succinyltransferase): sucB (MTHMO_2228).
6) Enzyme N6-(dihydrolipoyl)lysine <=> Enzyme N6-(lipoyl)lysine. Enzyme N6-(dihydrolipoyl)lysine + NAD+ <=> Enzyme N6-(lipoyl)lysine + NADH + H+ (R07618, EC 1.8.1.4). Catalysed by dihydrolipoyl dehydrogenase: MTHMO_1578, lpd (MTHMO_1753), MTHMO_2227.
7) Succinyl-CoA <=> Succinate. ATP + Succinate + CoA <=> ADP + Orthophosphate + Succinyl-CoA (R00405, EC 6.2.1.5). Catalysed by succinyl-CoA synthetase alpha subunit: sucD (MTHMO_1153); succinyl-CoA synthetase beta subunit: sucC (MTHMO_1152).
8) Succinate <=> Fumarate. Quinone + Succinate <=> Hydroquinone + Fumarate (R02164, EC 1.3.5.1). Catalysed by succinate dehydrogenase flavoprotein subunit: frdA (MTHMO_0310); succinate dehydrogenase iron-sulfur subunit: sdhB (MTHMO_0311); succinate dehydrogenase cytochrome b subunit: sdhC (MTHMO_0309).
9) Fumarate <=> (S)-Malate. (S)-Malate <=> Fumarate + H2O (R01082, EC 4.2.1.2). Catalysed by fumarate hydratase, class II: fumC (MTHMO_0708).
10) (S)-Malate <=> Oxaloacetate. (S)-Malate + NAD+ <=> Oxaloacetate + NADH + H+ (R00342, EC 1.1.1.37). Catalysed by malate dehydrogenase: mdh (MTHMO_0496).

## Valine/isoleucine biosynthesis, pyruvate => valine / 2-oxobutanoate => isoleucine (module M00019, complete in this genome)
1) Pyruvate <=> (S)-2-Acetolactate. (S)-2-Acetolactate + CO2 <=> 2 Pyruvate (R00226, EC 2.2.1.6). Catalysed by acetolactate synthase I/II/III large subunit: ilvB (MTHMO_2355); acetolactate synthase I/III small subunit: ilvH (MTHMO_2106).
2) (S)-2-Acetolactate <=> 3-Hydroxy-3-methyl-2-oxobutanoic acid (R05071, EC 1.1.1.86). Catalysed by ketol-acid reductoisomerase: ilvC (MTHMO_2105).
3) 3-Hydroxy-3-methyl-2-oxobutanoic acid => (R)-2,3-Dihydroxy-3-methylbutanoate. (R)-2,3-Dihydroxy-3-methylbutanoate + NADP+ <=> 3-Hydroxy-3-methyl-2-oxobutanoic acid + NADPH + H+ (R04440, EC 1.1.1.86). Catalysed by ketol-acid reductoisomerase: ilvC.
- Alternative to steps 2-3: (S)-2-Acetolactate => (R)-2,3-Dihydroxy-3-methylbutanoate. (R)-2,3-Dihydroxy-3-methylbutanoate + NADP+ <=> (S)-2-Acetolactate + NADPH + H+ (R04439, EC 1.1.1.86). Catalysed by ketol-acid reductoisomerase: ilvC.
4) (R)-2,3-Dihydroxy-3-methylbutanoate <=> 3-Methyl-2-oxobutanoic acid. (R)-2,3-Dihydroxy-3-methylbutanoate <=> 3-Methyl-2-oxobutanoic acid + H2O (R04441, EC 4.2.1.9). Catalysed by dihydroxy-acid dehydratase: ilvD (MTHMO_1966).
5) 3-Methyl-2-oxobutanoic acid <=> L-Valine. L-Valine + 2-Oxoglutarate <=> 3-Methyl-2-oxobutanoic acid + L-Glutamate (R01214, EC 2.6.1.42). Catalysed by branched-chain amino acid aminotransferase: ilvE (MTHMO_1947).
6) New starting compound: 2-Oxobutanoate <=> (S)-2-Aceto-2-hydroxybutanoate. Pyruvate + 2-Oxobutanoate <=> (S)-2-Aceto-2-hydroxybutanoate + CO2 (R08648, EC 2.2.1.6). Catalysed by acetolactate synthase I/II/III large subunit: ilvB; acetolactate synthase I/III small subunit: ilvH.
7) (S)-2-Aceto-2-hydroxybutanoate <=> (R)-3-Hydroxy-3-methyl-2-oxopentanoate (R05069, EC 1.1.1.86). Catalysed by ketol-acid reductoisomerase: ilvC.
8) (R)-3-Hydroxy-3-methyl-2-oxopentanoate => (R)-2,3-Dihydroxy-3-methylpentanoate. (R)-2,3-Dihydroxy-3-methylpentanoate + NADP+ <=> (R)-3-Hydroxy-3-methyl-2-oxopentanoate + NADPH + H+ (R05068, EC 1.1.1.86). Catalysed by ketol-acid reductoisomerase: ilvC.
9) (R)-2,3-Dihydroxy-3-methylpentanoate <=> (S)-3-Methyl-2-oxopentanoic acid. (R)-2,3-Dihydroxy-3-methylpentanoate <=> (S)-3-Methyl-2-oxopentanoic acid + H2O (R05070, EC 4.2.1.9). Catalysed by dihydroxy-acid dehydratase: ilvD.
10) (S)-3-Methyl-2-oxopentanoic acid <=> L-Isoleucine. L-Isoleucine + 2-Oxoglutarate <=> (S)-3-Methyl-2-oxopentanoic acid + L-Glutamate (R02199, EC 2.6.1.42). Catalysed by branched-chain amino acid aminotransferase: ilvE.

## De novo purine biosynthesis, PRPP + glutamine => IMP (module M00048, complete in this genome)
1) 5-Phospho-alpha-D-ribose 1-diphosphate + L-Glutamine <=> 5-Phosphoribosylamine. 5-Phosphoribosylamine + Diphosphate + L-Glutamate <=> L-Glutamine + 5-Phospho-alpha-D-ribose 1-diphosphate + H2O (R01072, EC 2.4.2.14). Catalysed by amidophosphoribosyltransferase: purF (MTHMO_1172).
2) 5-Phosphoribosylamine <=> 5'-Phosphoribosylglycinamide. ATP + 5-Phosphoribosylamine + Glycine <=> ADP + Orthophosphate + 5'-Phosphoribosylglycinamide (R04144, EC 6.3.4.13). Catalysed by phosphoribosylamine---glycine ligase: purD (MTHMO_1874).
3) 5'-Phosphoribosylglycinamide <=> 5'-Phosphoribosyl-N-formylglycinamide. 10-Formyltetrahydrofolate + 5'-Phosphoribosylglycinamide <=> Tetrahydrofolate + 5'-Phosphoribosyl-N-formylglycinamide (R04325, EC 2.1.2.2). Catalysed by phosphoribosylglycinamide formyltransferase 1: purN (MTHMO_0710).
4) 5'-Phosphoribosyl-N-formylglycinamide <=> 2-(Formamido)-N1-(5'-phosphoribosyl)acetamidine. ATP + 5'-Phosphoribosyl-N-formylglycinamide + L-Glutamine + H2O <=> ADP + Orthophosphate + 2-(Formamido)-N1-(5'-phosphoribosyl)acetamidine + L-Glutamate (R04463, EC 6.3.5.3). Catalysed by phosphoribosylformylglycinamidine synthase subunit PurS: purS (MTHMO_2246); phosphoribosylformylglycinamidine synthase subunit PurQ / glutaminase: purQ (MTHMO_2247); phosphoribosylformylglycinamidine synthase subunit PurL: purL (MTHMO_0517).
5) 2-(Formamido)-N1-(5'-phosphoribosyl)acetamidine <=> Aminoimidazole ribotide. ATP + 2-(Formamido)-N1-(5'-phosphoribosyl)acetamidine <=> ADP + Orthophosphate + Aminoimidazole ribotide (R04208, EC 6.3.3.1). Catalysed by phosphoribosylformylglycinamidine cyclo-ligase: purM (MTHMO_1171).
6) Aminoimidazole ribotide <=> 5-Carboxyamino-1-(5-phospho-D-ribosyl)imidazole. ATP + Aminoimidazole ribotide + HCO3- <=> ADP + Orthophosphate + 5-Carboxyamino-1-(5-phospho-D-ribosyl)imidazole (R07404, EC 6.3.4.18). Catalysed by 5-(carboxyamino)imidazole ribonucleotide synthase: purK (MTHMO_0256).
7) 5-Carboxyamino-1-(5-phospho-D-ribosyl)imidazole <=> 1-(5-Phospho-D-ribosyl)-5-amino-4-imidazolecarboxylate (R07405, EC 5.4.99.18). Catalysed by 5-(carboxyamino)imidazole ribonucleotide mutase: purE (MTHMO_0255).
8) 1-(5-Phospho-D-ribosyl)-5-amino-4-imidazolecarboxylate <=> 1-(5'-Phosphoribosyl)-5-amino-4-(N-succinocarboxamide)-imidazole. ATP + 1-(5-Phospho-D-ribosyl)-5-amino-4-imidazolecarboxylate + L-Aspartate <=> ADP + Orthophosphate + 1-(5'-Phosphoribosyl)-5-amino-4-(N-succinocarboxamide)-imidazole (R04591, EC 6.3.2.6). Catalysed by phosphoribosylaminoimidazole-succinocarboxamide synthase: purC (MTHMO_0615).
9) 1-(5'-Phosphoribosyl)-5-amino-4-(N-succinocarboxamide)-imidazole <=> 1-(5'-Phosphoribosyl)-5-amino-4-imidazolecarboxamide. 1-(5'-Phosphoribosyl)-5-amino-4-(N-succinocarboxamide)-imidazole <=> Fumarate + 1-(5'-Phosphoribosyl)-5-amino-4-imidazolecarboxamide (R04559, EC 4.3.2.2). Catalysed by adenylosuccinate lyase: purB (MTHMO_2245).
10) 1-(5'-Phosphoribosyl)-5-amino-4-imidazolecarboxamide <=> 1-(5'-Phosphoribosyl)-5-formamido-4-imidazolecarboxamide. 10-Formyltetrahydrofolate + 1-(5'-Phosphoribosyl)-5-amino-4-imidazolecarboxamide <=> Tetrahydrofolate + 1-(5'-Phosphoribosyl)-5-formamido-4-imidazolecarboxamide (R04560, EC 2.1.2.3). Catalysed by phosphoribosylaminoimidazolecarboxamide formyltransferase / IMP cyclohydrolase: purH (MTHMO_0381).
11) 1-(5'-Phosphoribosyl)-5-formamido-4-imidazolecarboxamide <=> IMP. IMP + H2O <=> 1-(5'-Phosphoribosyl)-5-formamido-4-imidazolecarboxamide (R01127, EC 3.5.4.10). Catalysed by phosphoribosylaminoimidazolecarboxamide formyltransferase / IMP cyclohydrolase: purH.

## Glycolysis (Embden-Meyerhof pathway), glucose => pyruvate (module M00001, complete in this genome)
1) alpha-D-Glucose <=> alpha-D-Glucose 6-phosphate. Polyphosphate + alpha-D-Glucose <=> Polyphosphate + alpha-D-Glucose 6-phosphate (R02189, EC 2.7.1.63). Catalysed by polyphosphate glucokinase: MTHMO_1846.
2) alpha-D-Glucose 6-phosphate <=> D-Fructose 6-phosphate. Reaction R13199 (pgi), as in step 9 of module M00004.
3) D-Fructose 6-phosphate <=> D-Fructose 1,6-bisphosphate. ATP + D-Fructose 6-phosphate <=> ADP + D-Fructose 1,6-bisphosphate (R00756, EC 2.7.1.11). Catalysed by ATP-dependent phosphofructokinase / diphosphate-dependent phosphofructokinase: pfkA (MTHMO_0286).
4) D-Fructose 1,6-bisphosphate <=> Glycerone phosphate + D-Glyceraldehyde 3-phosphate. Reaction R01068 (fba), as in step 5 of module M00165.
5) Glycerone phosphate <=> D-Glyceraldehyde 3-phosphate. Reaction R01015 (tpiA), as in step 4 of module M00165.
6) D-Glyceraldehyde 3-phosphate <=> 3-Phospho-D-glyceroyl phosphate. Reaction R01061 (gapA), as in step 3 of module M00165.
7) 3-Phospho-D-glyceroyl phosphate <=> 3-Phospho-D-glycerate. Reaction R01512 (pgk), as in step 2 of module M00165.
8) 3-Phospho-D-glycerate <=> 2-Phospho-D-glycerate. 2-Phospho-D-glycerate <=> 3-Phospho-D-glycerate (R01518, EC 5.4.2.11). Catalysed by 2,3-bisphosphoglycerate-dependent phosphoglycerate mutase: gpmA (MTHMO_1713).
9) 2-Phospho-D-glycerate <=> Phosphoenolpyruvate. 2-Phospho-D-glycerate <=> Phosphoenolpyruvate + H2O (R00658, EC 4.2.1.11). Catalysed by enolase 1/2/3: eno (MTHMO_0302).
10) Phosphoenolpyruvate <=> Pyruvate. ATP + Pyruvate <=> ADP + Phosphoenolpyruvate (R00200, EC 2.7.1.40). Catalysed by pyruvate kinase: MTHMO_0364, pyk (MTHMO_2215).

## Lysine biosynthesis, DAP aminotransferase pathway, aspartate => lysine (module M00527, complete in this genome)
1) L-Aspartate <=> 4-Phospho-L-aspartate. ATP + L-Aspartate <=> ADP + 4-Phospho-L-aspartate (R00480, EC 2.7.2.4). Catalysed by aspartate kinase: MTHMO_0224.
2) 4-Phospho-L-aspartate <=> L-Aspartate 4-semialdehyde. L-Aspartate 4-semialdehyde + Orthophosphate + NADP+ <=> 4-Phospho-L-aspartate + NADPH + H+ (R02291, EC 1.2.1.11). Catalysed by aspartate-semialdehyde dehydrogenase: asd (MTHMO_0953).
3) L-Aspartate 4-semialdehyde <=> (2S,4S)-4-Hydroxy-2,3,4,5-tetrahydrodipicolinate. L-Aspartate 4-semialdehyde + Pyruvate <=> (2S,4S)-4-Hydroxy-2,3,4,5-tetrahydrodipicolinate + H2O (R10147, EC 4.3.3.7). Catalysed by 4-hydroxy-tetrahydrodipicolinate synthase: dapA (MTHMO_2013).
4) (2S,4S)-4-Hydroxy-2,3,4,5-tetrahydrodipicolinate <=> 2,3,4,5-Tetrahydrodipicolinate. 2,3,4,5-Tetrahydrodipicolinate + NAD+ + H2O <=> (2S,4S)-4-Hydroxy-2,3,4,5-tetrahydrodipicolinate + NADH + H+ (R04198, EC 1.17.1.8). Catalysed by 4-hydroxy-tetrahydrodipicolinate reductase: dapB (MTHMO_2012). Alternatively: 2,3,4,5-Tetrahydrodipicolinate + NADP+ + H2O <=> (2S,4S)-4-Hydroxy-2,3,4,5-tetrahydrodipicolinate + NADPH + H+ (R04199, EC 1.17.1.8). Catalysed by 4-hydroxy-tetrahydrodipicolinate reductase: dapB.
5) 2,3,4,5-Tetrahydrodipicolinate <=> LL-2,6-Diaminoheptanedioate. LL-2,6-Diaminoheptanedioate + 2-Oxoglutarate <=> 2,3,4,5-Tetrahydrodipicolinate + L-Glutamate + H2O (R07613, EC 2.6.1.83). Catalysed by LL-diaminopimelate aminotransferase: dapL (MTHMO_1957).
6) LL-2,6-Diaminoheptanedioate <=> meso-2,6-Diaminoheptanedioate (R02735, EC 5.1.1.7). Catalysed by diaminopimelate epimerase: dapF (MTHMO_2014).
